AGORA2 Capnocytophaga sp oral taxon 332 str F0381: Others
Organism: Capnocytophaga sp oral taxon 332 str F0381
3 reactions and 4 genes.

1. NG,NG-Dimethyl-L-arginine dimethylamidohydrolase (DMLARGAH), EC 3.5.3.18
   NG,NG-Dimethyl-L-arginine + H2O ⇌ L-citrulline + Dimethylamine  (cytosol)
   Genes: HMPREF9075_RS10305

2. NADPH protein-disulfide oxidoreductase (PRODTHLOX)
   NADP+ + Protein dithiol ⇌ H+ + NADPH + Protein disulfide  (cytosol)
   Genes: HMPREF9075_RS10040

3. Peptide-methionine thioredoxin-disulfide S-oxidoreductase (TRDOXOX)
   H2O + Peptide-L-methionine + Oxidized thioredoxin ⇌ Peptide-L-methionine (R)-S-oxide + Reduced thioredoxin  (cytosol)
   Genes: HMPREF9075_RS11760 or HMPREF9075_RS09020